Vitamin B6 metabolism in Bacteroides ureolyticus DSM 20703
Subsystem of AGORA2 Bacteroides ureolyticus DSM 20703, a genome-scale metabolic model of Bacteroides ureolyticus DSM 20703, version 2.01. It holds 8 reactions and 7 genes.

1. Erythrose 4-phosphate dehydrogenase, EC 1.2.1.72
   D-Erythrose 4-phosphate + H2O + NAD+ <-> 4-Phospho-D-erythronate + 2 H+ + NADH  (cytosol)
   Genes: 1121102.3.1365.peg
   MetaNetX MNXR1822

2. Erythronate 4-phosphate (4per) dehydrogenase, EC 1.1.1.290
   4-Phospho-D-erythronate + NAD+ <-> H+ + NADH + 2-Oxo-3-hydroxy-4-phosphobutanoate  (cytosol)
   Genes: 1121102.3.1561_4.peg or 1121102.3.391_4.peg
   MetaNetX MNXR4160

3. O-Phospho-4-hydroxy-L-threonine:2-oxoglutarate aminotransferase, EC 2.6.1.52
   L-glutamate + 2-Oxo-3-hydroxy-4-phosphobutanoate <-> 2-Oxoglutarate + O-Phospho-4-hydroxy-L-threonine  (cytosol)
   Genes: 1121102.3.353.peg
   MetaNetX MNXR32039

4. 4-Hydroxy-L-threonine synthase, EC 4.2.3.1
   H2O + O-Phospho-4-hydroxy-L-threonine -> 4-Hydroxy-L-threonine + phosphate  (cytosol)
   Genes: g.29563.CDS.645
   MetaNetX MNXR239

5. Pyridoxine biosynthesis glutamine amidotransferase, EC 2.4.2.-
   Glyceraldehyde 3-phosphate + L-glutamine + D-ribulose 5-phosphate(2-) -> L-glutamate + 3 H2O + H+ + phosphate + Pyridoxal 5-phosphate  (cytosol)
   Genes: 1121102.3.peg.1552
   MetaNetX MNXR79873

6. Pyridoxamine Kinase, EC 2.7.1.35
   ATP + Pyridoxamine -> ADP + H+ + Pyridoxamine 5-phosphate  (cytosol)
   Genes: g.29563.CDS.1522
   Rhea 25107; KEGG R02493; MetaNetX MNXR103357

7. Pyridoxal Kinase, EC 2.7.1.35
   ATP + Pyridoxal -> ADP + H+ + Pyridoxal 5-phosphate  (cytosol)
   Genes: g.29563.CDS.1522
   Rhea 10227; KEGG R00174; MetaNetX MNXR103361

8. Pyridoxine Kinase, EC 2.7.1.35
   ATP + Pyridoxine -> ADP + H+ + Pyridoxine 5-phosphate  (cytosol)
   Genes: g.29563.CDS.1522
   Rhea 25111; KEGG R01909; MetaNetX MNXR103362